Path2Models BMID000000142460: Toluene degradation
Organism: Mycobacterium canettii CIPT 140060008
2 reactions and 2 genes.
The model assigns no subsystems; reactions are grouped by the KEGG pathway of their KEGG reaction, so a group may be only a fragment of its pathway. Arrows are two-way because the pipeline did not curate directions.

1. dienelactone hydrolase, EC 3.1.1.45
   H2O + 3-Chloro-2-methyldienelactone ⇌ H(+) + 3-chloro-2-methyl-maleylacetate  (intracellular)
   Genes: BN44_40345 or BN44_60225
   KEGG R09220

2. dienelactone hydrolase, EC 3.1.1.-, 3.1.1.45
   H2O + 2-chloro-5-methyl-dienelactone ⇌ H(+) + 2-chloro-5-methyl-maleylacetate  (intracellular)
   Genes: BN44_40345 or BN44_60225
   KEGG R09222

Genes: BN44_40345, BN44_60225